Actinomycetota (hariszaf/metabolic_toy_model): Citrate cycle (TCA cycle)
Organism: an organism or community that the file does not name
12 reactions and 9 genes.
The model file names no subsystems; reactions are grouped by the subsystem or pathway that their identifiers have in BiGG, VMH, KEGG or MetaCyc, so a group may be only a fragment of its pathway.

1. Pyruvate:carbon-dioxide ligase (ADP-forming) (rxn00250_c0), EC 6.4.1.1
   ATP + Pyruvate + H2CO3 => ADP + Phosphate + Oxaloacetate + H+  (cytosol)
   Genes: ENSB:eWtKRscSjOedlUT

2. (S)-malate:NAD+ oxidoreductase (rxn00248_c0), EC 1.1.1.299, 1.1.1.37
   NAD + L-Malate <=> NADH + Oxaloacetate + H+  (cytosol)
   Genes: ENSB:zl1Pk0Q75AS2YVt

3. acetyl-CoA:oxaloacetate C-acetyltransferase (thioester-hydrolysing) (rxn00256_c0), EC 2.3.3.1, 2.3.3.16, 2.3.3.3
   H2O + Acetyl-CoA + Oxaloacetate => CoA + H+ + Citrate  (cytosol)
   Genes: ENSB:0OGfpK5jzkZERCv

4. citrate hydro-lyase (cis-aconitate-forming) (rxn00974_c0), EC 4.2.1.3, 4.2.1.4
   Citrate <=> H2O + cis-Aconitate  (cytosol)
   Genes: ENSB:8J2pS_n7p6saB5q

5. isocitrate hydro-lyase (cis-aconitate-forming) (rxn01388_c0), EC 4.2.1.3
   Isocitrate <=> H2O + cis-Aconitate  (cytosol)
   Genes: ENSB:8J2pS_n7p6saB5q

6. Succinate:CoA ligase (ADP-forming) (rxn00285_c0), EC 6.2.1.5
   ATP + CoA + Succinate => ADP + Phosphate + Succinyl-CoA  (cytosol)
   Genes: ENSB:PhSRxWzFCRZ5IIO and ENSB:88kbEcvFsWU8mvl

7. succinyl-CoA:enzyme N6-(dihydrolipoyl)lysine S-succinyltransferase (rxn01872_c0), EC 2.3.1.61
   Succinyl-CoA + Dihydrolipoamide <=> CoA + S-Succinyldihydrolipoamide  (cytosol)
   Genes: ENSB:nwyiz342A7pHfQr

8. 3-Carboxy-1-hydroxypropyl-ThPP:lipoamde (rxn02376_c0), EC 1.2.4.2
   Lipoamide + 3-Carboxy-1-hydroxypropyl-ThPP <=> TPP + S-Succinyldihydrolipoamide  (cytosol)
   Genes: ENSB:nwyiz342A7pHfQr

9. 2-Oxoglutarate:Thiamin diphosphate 2-oxidoreductase(decarboxylating (rxn00441_c0), EC 1.2.4.2
   2-Oxoglutarate + TPP + H+ => CO2 + 3-Carboxy-1-hydroxypropyl-ThPP  (cytosol)
   Genes: ENSB:nwyiz342A7pHfQr

10. (S)-malate hydro-lyase (fumarate-forming) (rxn00799_c0), EC 4.2.1.2
   L-Malate <=> H2O + Fumarate  (cytosol)
   Genes: ENSB:W2u2fvJUjM2hIEN

11. Isocitrate:NADP+ oxidoreductase (decarboxylating) (rxn01387_c0), EC 1.1.1.42
   NADP + Isocitrate <=> NADPH + H+ + Oxalosuccinate  (cytosol)
   Genes: ENSB:87FqNYEg-eCVijX

12. oxalosuccinate carboxy-lyase (2-oxoglutarate-forming) (rxn00199_c0), EC 1.1.1.42, 4.1.1.-
   H+ + Oxalosuccinate => CO2 + 2-Oxoglutarate  (cytosol)
   Genes: ENSB:87FqNYEg-eCVijX